LPL_AU2 (Devlin-Moyer/macaw): map00400
Organism: Lactiplantibacillus plantarum WCFS1
21 reactions and 39 genes.

1. L-aspartate oxidase (ASPO1), EC 1.4.3.16, 1.4.3.2
   L-Aspartate + H2O + O2 => Ammonium + Oxaloacetate + Hydrogen peroxide  (cytosol)
   Genes: (lp_0952) or (lp_0055) or (lp_3125) or (lp_1113) or (lp_2733) or (lp_2732) or (lp_3244) or (lp_0244) or (lp_3491) or (lp_0127) or (lp_1425) or (lp_1424)

2. Aspartate transaminase (ASPTA), EC 2.6.1.1
   2-Oxoglutarate + L-Aspartate <=> L-Glutamate + Oxaloacetate  (cytosol)
   Genes: (lp_1280) or (lp_0874) or (lp_2684) or (lp_1739) or (lp_0339) or (lp_2057)

3. Methionine transaminase (ARAT), EC 2.6.1.5, 2.6.1.57
   4-Methylthio-2-oxobutanoate + L-Glutamate <=> H+ + L-Methionine + 2-Oxoglutarate  (cytosol)
   Genes: lp_1280

4. Phenylalanine transaminase (PHETA1), EC 2.6.1.1, 2.6.1.5, 2.6.1.57
   2-Oxoglutarate + L-Phenylalanine <=> Phenylpyruvate + L-Glutamate  (cytosol)
   Genes: (lp_1280) or (lp_1739) or (lp_2557) or (lp_2551)

5. Histidinol-phosphate transaminase (HSTPT), EC 2.6.1.9
   L-Glutamate + 3-(Imidazol-4-yl)-2-oxopropyl phosphate => 2-Oxoglutarate + L-Histidinol phosphate  (cytosol)
   Genes: lp_2551

6. 3-deoxy-D-arabino-heptulosonate 7-phosphate synthetase (DDPA), EC 2.5.1.54
   D-Erythrose 4-phosphate + Phosphoenolpyruvate + H2O => 2-Dehydro-3-deoxy-D-arabino-heptonate 7-phosphate + Phosphate  (cytosol)
   Genes: lp_1085

7. 3-dehydroquinate synthase (DHQS), EC 4.2.3.4
   2-Dehydro-3-deoxy-D-arabino-heptonate 7-phosphate => Phosphate + 3-Dehydroquinate  (cytosol)
   Genes: lp_1086

8. 3-dehydroquinate dehydratase, irreversible (DHQTi), EC 4.2.1.10
   3-Dehydroquinate => 3-Dehydroshikimate + H2O  (cytosol)
   Genes: lp_3493

9. Shikimate dehydrogenase (SHK3Dr), EC 1.1.1.25, 1.1.1.282
   3-Dehydroshikimate + H+ + NADPH <=> Shikimate + NADP+  (cytosol)
   Genes: (lp_3498) or (lp_3499) or (lp_3494) or (lp_1084)

10. Shikimate kinase (SHKK), EC 2.7.1.71
   ATP C10H12N5O13P3 + Shikimate => ADP C10H12N5O10P2 + Shikimate 5-phosphate + H+  (cytosol)
   Genes: lp_2033

11. 3-phosphoshikimate 1-carboxyvinyltransferase (PSCVT), EC 2.5.1.19
   Shikimate 5-phosphate + Phosphoenolpyruvate <=> 5-O-(1-Carboxyvinyl)-3-phosphoshikimate + Phosphate  (cytosol)
   Genes: lp_2035

12. Chorismate synthase (CHORS), EC 4.2.3.5
   5-O-(1-Carboxyvinyl)-3-phosphoshikimate => Chorismate + Phosphate  (cytosol)
   Genes: lp_2037

13. Anthranilate synthase (ANS), EC 4.1.3.27
   L-Glutamine + Chorismate => L-Glutamate + H+ + Pyruvate + Anthranilate  (cytosol)
   Genes: (lp_1652 and lp_1653) or (lp_1652) or (lp_0117)

14. Anthranilate phosphoribosyltransferase (ANPRT), EC 2.4.2.18
   Anthranilate + 5-Phospho-alpha-D-ribose 1-diphosphate => N-(5-Phospho-D-ribosyl)anthranilate + Diphosphate  (cytosol)
   Genes: lp_1654

15. Phosphoribosylanthranilate isomerase (irreversible) (PRAIi), EC 5.3.1.24
   N-(5-Phospho-D-ribosyl)anthranilate => 1-(2-Carboxyphenylamino)-1-deoxy-D-ribulose 5-phosphate  (cytosol)
   Genes: (lp_1656) or (lp_2556)

16. Indole-3-glycerol-phosphate synthase (IGPS), EC 4.1.1.48
   1-(2-Carboxyphenylamino)-1-deoxy-D-ribulose 5-phosphate + H+ => H2O + C'-(3-Indolyl)-glycerol 3-phosphate + CO2  (cytosol)
   Genes: lp_1655

17. Tryptophan synthase (indoleglycerol phosphate) (TRPS3), EC 4.1.2.8, 4.2.1.20
   C'-(3-Indolyl)-glycerol 3-phosphate => Glyceraldehyde 3-phosphate + Indole  (cytosol)
   Genes: lp_1657 and lp_1658

18. Tryptophan synthase (indole) (TRPS2), EC 4.2.1.122, 4.2.1.20
   L-Serine + Indole => H2O + L-Tryptophan  (cytosol)
   Genes: lp_1657 and lp_1658

19. Tryptophan synthase (indoleglycerol phosphate) (TRPS1), EC 4.2.1.20
   C'-(3-Indolyl)-glycerol 3-phosphate + L-Serine => Glyceraldehyde 3-phosphate + H2O + L-Tryptophan  (cytosol)
   Genes: lp_1657 and lp_1658

20. Anthranilate synthase 2 (ANS2), EC 4.1.3.27
   Chorismate + Ammonium => H+ + H2O + Anthranilate + Pyruvate  (cytosol)
   Genes: lp_1652 and lp_1653

21. Chorismate mutase (CHORM), EC 5.4.99.5
   Chorismate => Prephenate  (cytosol)
   Genes: lp_1085